# Cyanoamino acid metabolism - Pseudonocardia sp. DSM 110487
KEGG pathway psds00460
Organism: Pseudonocardia sp. DSM 110487 (Prokaryotes > Bacteria > Actinomycetota > Pseudonocardia)
The steps and any description are KEGG's general ones. This genome's genes are matched to them by orthology.
Only part of this genome's gene assignments is listed here.
Class: Metabolism > Metabolism of other amino acids

Reactions:
  Formamide => Ammonia. Formamide + H2O <=> Formate + Ammonia (R00524, EC 3.5.1.49). Catalysed by formamidase: K1T35_08405, K1T35_20670.
  alpha-Aminopropiononitrile => Alanine. alpha-Aminopropiononitrile + 2 H2O <=> Alanine + Ammonia (R03542, EC 3.5.5.1). Catalysed by nitrilase: K1T35_06035.
  gamma-Amino-gamma-cyanobutanoate => Glutamate. gamma-Amino-gamma-cyanobutanoate + 2 H2O <=> Glutamate + Ammonia (R01887, EC 3.5.5.1). Catalysed by nitrilase: K1T35_06035.
  3-Cyano-L-alanine => gamma-Glutamyl-beta-cyanoalanine. 3-Cyano-L-alanine + L-Glutamate <=> gamma-Glutamyl-beta-cyanoalanine + H2O (R03970, EC 2.3.2.2). Catalysed by gamma-glutamyltranspeptidase / glutathione hydrolase: K1T35_09655, K1T35_13615, K1T35_16095, K1T35_21160, K1T35_35530.
  3-Aminopropiononitrile => gamma-Glutamyl-beta-aminopropiononitrile. 3-Aminopropiononitrile + L-Glutamate <=> gamma-Glutamyl-beta-aminopropiononitrile + H2O (R03971, EC 2.3.2.2). Catalysed by gamma-glutamyltranspeptidase / glutathione hydrolase: K1T35_09655, K1T35_13615, K1T35_16095, K1T35_21160, K1T35_35530.
  Dhurrin => (S)-4-Hydroxymandelonitrile. Dhurrin + H2O <=> (S)-4-Hydroxymandelonitrile + beta-D-Glucose (R10035, EC 3.2.1.21). Catalysed by beta-glucosidase: K1T35_28635; beta-glucosidase: K1T35_19030, K1T35_26340.
  Glycine <=> L-Serine. 5,10-Methylenetetrahydrofolate + Glycine + H2O <=> Tetrahydrofolate + L-Serine (R00945, EC 2.1.2.1). Catalysed by glycine hydroxymethyltransferase: K1T35_07085, K1T35_40865.
  Prunasin => Mandelonitrile. Prunasin + H2O <=> Mandelonitrile + D-Glucose (R02558, EC 3.2.1.21). Catalysed by beta-glucosidase: K1T35_28635; beta-glucosidase: K1T35_19030, K1T35_26340.
  Amygdalin => Prunasin. Prunasin + D-Glucose <=> Amygdalin + H2O (R02985, EC 3.2.1.21). Catalysed by beta-glucosidase: K1T35_28635; beta-glucosidase: K1T35_19030, K1T35_26340.
  Lotaustralin => (2R)-2-Hydroxy-2-methylbutanenitrile. Lotaustralin + H2O <=> (2R)-2-Hydroxy-2-methylbutanenitrile + beta-D-Glucose (R10039, EC 3.2.1.21). Catalysed by beta-glucosidase: K1T35_28635; beta-glucosidase: K1T35_19030, K1T35_26340.
  Linamarin => Acetone cyanohydrin. Linamarin + H2O <=> Acetone cyanohydrin + beta-D-Glucose (R10040, EC 3.2.1.21). Catalysed by beta-glucosidase: K1T35_28635; beta-glucosidase: K1T35_19030, K1T35_26340.
